A KEGG organism pathway
Organism: Heyndrickxia coagulans 36D1 (Prokaryotes > Bacteria > Bacilli > Heyndrickxia)
Projected from a reference pathway through KEGG orthologs, so not all of it need apply to this organism.

Genes
Bcoa_2946: RNA binding S1 domain protein [K02945]
Bcoa_0028: ribosomal protein S2 [K02967]
Bcoa_1158: ribosomal protein S3 [K02982]
Bcoa_2486: ribosomal protein S4 [K02986]
Bcoa_1147: ribosomal protein S5 [K02988]
Bcoa_1303: ribosomal protein S6 [K02990]
Bcoa_1169: ribosomal protein S7 [K02992]
Bcoa_1150: ribosomal protein S8 [K02994]
Bcoa_1131: ribosomal protein S9 [K02996]
Bcoa_1165: ribosomal protein S10 [K02946]
Bcoa_1140: 30S ribosomal protein S11 [K02948]
Bcoa_1170: ribosomal protein S12 [K02950]
Bcoa_1141: 30S ribosomal protein S13 [K02952]
Bcoa_1151: ribosomal protein S14 [K02954]
Bcoa_1882: ribosomal protein S14 [K02954]
Bcoa_0009: ribosomal protein S15 [K02956]
Bcoa_0082: ribosomal protein S16 [K02959]
Bcoa_1155: 30S ribosomal protein S17 [K02961]
Bcoa_1305: ribosomal protein S18 [K02963]
Bcoa_1160: ribosomal protein S19 [K02965]
Bcoa_2755: 30S ribosomal protein S20 [K02968]
Bcoa_2769: ribosomal protein S21 [K02970]
Bcoa_1178: ribosomal protein L1 [K02863]
Bcoa_1161: ribosomal protein L2 [K02886]
Bcoa_1164: 50S ribosomal protein L3 [K02906]
Bcoa_1163: ribosomal protein L4/L1e [K02926]
Bcoa_1152: ribosomal protein L5 [K02931]
Bcoa_1149: ribosomal protein L6 [K02933]
Bcoa_1175: ribosomal protein L7/L12 [K02935]
Bcoa_1308: ribosomal protein L9 [K02939]
Bcoa_1176: ribosomal protein L10 [K02864]
Bcoa_1179: ribosomal protein L11 [K02867]
Bcoa_1132: ribosomal protein L13 [K02871]
Bcoa_1154: ribosomal protein L14 [K02874]
Bcoa_1145: ribosomal protein L15 [K02876]
Bcoa_1157: ribosomal protein L16 [K02878]
Bcoa_1138: ribosomal protein L17 [K02879]
Bcoa_1148: ribosomal protein L18 [K02881]
Bcoa_0077: ribosomal protein L19 [K02884]
Bcoa_2547: ribosomal protein L20 [K02887]
Bcoa_2649: ribosomal protein L21 [K02888]
Bcoa_1159: ribosomal protein L22 [K02890]
Bcoa_1162: Ribosomal protein L25/L23 [K02892]
Bcoa_1153: ribosomal protein L24 [K02895]
Bcoa_1245: ribosomal 5S rRNA E-loop binding protein Ctc/L25/TL5 [K02897]
Bcoa_2651: ribosomal protein L27 [K02899]
Bcoa_0098: ribosomal protein L28 [K02902]
Bcoa_1156: ribosomal protein L29 [K02904]
Bcoa_1146: ribosomal protein L30 [K02907]
Bcoa_1439: ribosomal protein L31 [K02909]
Bcoa_0181: ribosomal protein L32 [K02911]
Bcoa_2805: ribosomal protein L33 [K02913]
Bcoa_2546: ribosomal protein L35 [K02916]
Bcoa_1171: ribosomal protein L7Ae/L30e/S12e/Gadd45 [K07590]
Bcoa_R0096: 16S ribosomal RNA [K01977]
Bcoa_R0101: 16S ribosomal RNA [K01977]
Bcoa_R0097: 16S ribosomal RNA [K01977]
Bcoa_R0100: 16S ribosomal RNA [K01977]
Bcoa_R0103: 16S ribosomal RNA [K01977]
Bcoa_R0104: 16S ribosomal RNA [K01977]
Bcoa_R0095: 16S ribosomal RNA [K01977]
Bcoa_R0102: 16S ribosomal RNA [K01977]
Bcoa_R0098: 16S ribosomal RNA [K01977]
Bcoa_R0099: 16S ribosomal RNA [K01977]
Bcoa_R0090: 23S ribosomal RNA [K01980]
Bcoa_R0094: 23S ribosomal RNA [K01980]
Bcoa_R0088: 23S ribosomal RNA [K01980]
Bcoa_R0091: 23S ribosomal RNA [K01980]
Bcoa_R0092: 23S ribosomal RNA [K01980]
Bcoa_R0087: 23S ribosomal RNA [K01980]
Bcoa_R0089: 23S ribosomal RNA [K01980]
Bcoa_R0085: 23S ribosomal RNA [K01980]
Bcoa_R0086: 23S ribosomal RNA [K01980]
Bcoa_R0093: 23S ribosomal RNA [K01980]
Bcoa_R0108: 5S ribosomal RNA [K01985]
Bcoa_R0106: 5S ribosomal RNA [K01985]
Bcoa_R0109: 5S ribosomal RNA [K01985]
Bcoa_R0107: 5S ribosomal RNA [K01985]
Bcoa_R0112: 5S ribosomal RNA [K01985]
Bcoa_R0110: 5S ribosomal RNA [K01985]
Bcoa_R0113: 5S ribosomal RNA [K01985]
Bcoa_R0105: 5S ribosomal RNA [K01985]
Bcoa_R0114: 5S ribosomal RNA [K01985]
Bcoa_R0115: 5S ribosomal RNA [K01985]

Name of this pathway: Ribosome - Heyndrickxia coagulans 36D1
KEGG pathway bag03010
Class: Genetic Information Processing > Translation
